Path2Models BMID000000140580: Aminoacyl-tRNA biosynthesis
Organism: Bacillus cereus (strain G9842)
27 reactions and 70 genes.
The model assigns no subsystems; reactions are grouped by the KEGG pathway of their KEGG reaction, so a group may be only a fragment of its pathway. Arrows are two-way because the pipeline did not curate directions.

1. selenophosphate:L-seryl-tRNASec selenium transferase, EC 2.9.1.1
   H(+) + phosphate + L-selenocysteinyl-tRNA(Sec) <=> selenophosphate + L-seryl-tRNA(Sec)  (intracellular)
   Genes: BCG9842_B0261
   KEGG R08219

2. L-serine:tRNASec ligase (AMP-forming), EC 6.1.1.11
   H(+) + ATP + L-serine + tRNA(Sec) <=> diphosphate(3-) + AMP + L-seryl-tRNA(Sec)  (intracellular)
   Genes: BCG9842_B5302 or MetaCyc_GI5L_17_MONOMER
   KEGG R08218

3. L-Isoleucine:tRNA(Ile) ligase (AMP-forming), EC 6.1.1.5
   H(+) + diphosphate(3-) + AMP + L-isoleucyl-tRNA(Ile) <=> L-isoleucine zwitterion + ATP + tRNA(Ile)  (intracellular)
   Genes: BCG9842_B1245 or BCG9842_B3131 or MetaCyc_GI5L_2146_MONOMER or MetaCyc_GI5L_4016_MONOMER
   KEGG R03656

4. L-Asparagine:tRNA(Asn) ligase (AMP-forming), EC 6.1.1.22
   H(+) + diphosphate(3-) + AMP + Asn-tRNA(Asn) <=> L-asparagine zwitterion + ATP + tRNA(Asn)  (intracellular)
   Genes: BCG9842_B0569 or MetaCyc_GI5L_4683_MONOMER
   KEGG R03648

5. L-Aspartate:tRNAAsp ligase (AMP-forming), EC 6.1.1.-, 6.1.1.23
   ATP + L-aspartate(1-) + tRNA(Asn) <=> diphosphate(3-) + AMP + L-aspartyl-tRNA(Asn)  (intracellular)
   Genes: BCG9842_B3128
   KEGG R03647

6. L-Aspartate:tRNA(Asp) ligase (AMP-forming), EC 6.1.1.12, 6.1.1.23
   ATP + L-aspartate(1-) + tRNA(Asp) <=> diphosphate(3-) + AMP + L-aspartyl-tRNA(Asn)  (intracellular)
   Genes: BCG9842_B0714 or BCG9842_B3128 or MetaCyc_GI5L_2149_MONOMER or MetaCyc_GI5L_4539_MONOMER
   KEGG R05577

7. Asp-tRNA(Asn):L-glutamine amido-ligase (ADP-forming), EC 6.3.5.6
   H2O + ATP + L-glutamine zwitterion + L-aspartyl-tRNA(Asn) <=> 2 H(+) + ADP + L-glutamate + Asn-tRNA(Asn) + phosphate  (intracellular)
   Genes: BCG9842_B4952 or BCG9842_B4953 or BCG9842_B4954
   KEGG R04212

8. Glu-tRNA(Gln):L-glutamine amido-ligase(ADP-forming), EC 6.3.5.7
   H2O + ATP + L-glutamine zwitterion + L-glutamyl-tRNA(Glu) <=> 2 H(+) + ADP + L-glutamate + Gln-tRNA(Gln) + phosphate  (intracellular)
   Genes: BCG9842_B4952 or BCG9842_B4953 or BCG9842_B4954 or MetaCyc_GI5L_347_MONOMER or MetaCyc_GI5L_348_MONOMER or MetaCyc_GI5L_349_MONOMER
   KEGG R03905

9. L-Glutamine:tRNA(Gln) ligase (AMP-forming), EC 6.1.1.18
   H(+) + diphosphate(3-) + AMP + Gln-tRNA(Gln) <=> ATP + L-glutamine zwitterion + tRNA(Gln)  (intracellular)
   KEGG R03652

10. L-Glutamate:tRNA(Gln) ligase (AMP-forming), EC 6.1.1.24
   H(+) + ATP + tRNA(Gln) + L-glutamate <=> diphosphate(3-) + AMP + L-glutamyl-tRNA(Glu)  (intracellular)
   Genes: BCG9842_B5218 or MetaCyc_GI5L_99_MONOMER
   KEGG R03651

11. L-glutamate:tRNA(Glu) ligase (AMP-forming), EC 6.1.1.17, 6.1.1.24
   ATP + L-glutamate + tRNA(Glu) <=> diphosphate(3-) + AMP + L-glutamyl-tRNA(Glu)  (intracellular)
   Genes: BCG9842_B5218 or MetaCyc_GI5L_99_MONOMER
   KEGG R05578

12. L-Histidine:tRNA(His) ligase (AMP-forming), EC 6.1.1.21
   H(+) + diphosphate(3-) + AMP + L-histidyl-tRNA(His) <=> L-histidine zwitterion + ATP + tRNA(His)  (intracellular)
   Genes: BCG9842_B0713 or BCG9842_B1902 or MetaCyc_GI5L_3367_MONOMER or MetaCyc_GI5L_4540_MONOMER
   KEGG R03655

13. L-Phenylalanine:tRNA(Ala) ligase (AMP-forming), EC 6.1.1.20
   H(+) + diphosphate(3-) + AMP + L-phenylalanyl-tRNA(Phe) <=> ATP + tRNA(Phe) + L-phenylalanine  (intracellular)
   Genes: BCG9842_B0567 or BCG9842_B0568 or MetaCyc_GI5L_4684_MONOMER or MetaCyc_GI5L_4685_MONOMER
   KEGG R03660

14. L-Arginine:tRNA(Arg) ligase (AMP-forming), EC 6.1.1.19
   2 H(+) + diphosphate(3-) + AMP + Arg-tRNA(Arg) <=> ATP + L-argininium(1+) + tRNA(Arg)  (intracellular)
   Genes: BCG9842_B3135 or BCG9842_B5465 or MetaCyc_GI5L_2142_MONOMER or MetaCyc_GI5L_5488_MONOMER
   KEGG R03646

15. L-Cysteine:tRNA(Cys) ligase (AMP-forming), EC 6.1.1.16
   H(+) + ATP + L-cysteine zwitterion + tRNA(Cys) <=> diphosphate(3-) + AMP + L-cysteinyl-tRNA(Cys)  (intracellular)
   Genes: BCG9842_B5216 or MetaCyc_GI5L_101_MONOMER
   KEGG R03650

16. glycine:tRNA(Gly) ligase (AMP-forming), EC 6.1.1.14
   H(+) + diphosphate(3-) + AMP + glycyl-tRNA(Gly) <=> glycine + ATP + tRNA(Gly)  (intracellular)
   Genes: BCG9842_B0188 or MetaCyc_GI5L_5060_MONOMER
   KEGG R03654

17. L-Serine:tRNA(Ser) ligase (AMP-forming), EC 6.1.1.11
   H(+) + diphosphate(3-) + AMP + L-seryl-tRNA(Ser) <=> ATP + L-serine + tRNA(Ser)  (intracellular)
   Genes: BCG9842_B5302 or MetaCyc_GI5L_17_MONOMER
   KEGG R03662

18. L-Methionine:tRNAMet ligase (AMP-forming), EC 6.1.1.10
   H(+) + diphosphate(3-) + AMP + Met-tRNA(Met) <=> ATP + L-methionine zwitterion + tRNA(Met)  (intracellular)
   Genes: BCG9842_B0067 or BCG9842_B5273 or MetaCyc_GI5L_5180_MONOMER or MetaCyc_GI5L_45_MONOMER
   KEGG R03659

19. L-Valine:tRNAVal ligase (AMP-forming), EC 6.1.1.9
   H(+) + diphosphate(3-) + AMP + L-valyl-tRNA(Val) <=> L-valine zwitterion + ATP + tRNA(Val)  (intracellular)
   Genes: BCG9842_B0658 or MetaCyc_GI5L_4594_MONOMER
   KEGG R03665

20. L-Alanine:tRNA(Ala) ligase (AMP-forming), EC 6.1.1.7
   H(+) + diphosphate(3-) + AMP + Ala-tRNA(Ala) <=> ATP + L-alanine zwitterion + tRNA(Ala)  (intracellular)
   Genes: BCG9842_B0728 or MetaCyc_GI5L_1675_MONOMER or MetaCyc_GI5L_3682_MONOMER or MetaCyc_GI5L_4525_MONOMER
   KEGG R03038

21. L-Lysine:tRNALys ligase (AMP-forming), EC 6.1.1.6
   H(+) + ATP + L-lysinium(1+) + MNXM95609 <=> diphosphate(3-) + AMP + L-lysyl-tRNA(Lys)  (intracellular)
   Genes: BCG9842_B2757 or BCG9842_B5232 or MetaCyc_GI5L_86_MONOMER or MetaCyc_GI5L_2519_MONOMER
   KEGG R03658

22. L-Leucine:tRNA(Leu) ligase (AMP-forming), EC 6.1.1.4
   H(+) + diphosphate(3-) + AMP + Leu-tRNA(Leu) <=> L-leucine zwitterion + ATP + tRNA(Leu)  (intracellular)
   Genes: BCG9842_B0386 or MetaCyc_GI5L_4865_MONOMER
   KEGG R03657

23. L-Threonine:tRNA(Thr) ligase (AMP-forming), EC 6.1.1.3
   H(+) + diphosphate(3-) + AMP + L-threonyl-tRNA(Thr) <=> L-threonine zwitterion + ATP + tRNA(Thr)  (intracellular)
   Genes: BCG9842_B0552 or BCG9842_B2973 or MetaCyc_GI5L_2303_MONOMER or MetaCyc_GI5L_4699_MONOMER
   KEGG R03663

24. L-Tryptophan -tRNA(Trp) ligase (AMP-forming), EC 6.1.1.2
   H(+) + diphosphate(3-) + AMP + L-tryptophyl-tRNA(Trp) <=> ATP + tRNA(Trp) + L-tryptophan zwitterion  (intracellular)
   Genes: BCG9842_B1873 or BCG9842_B4110 or MetaCyc_GI5L_3396_MONOMER or MetaCyc_GI5L_1177_MONOMER
   KEGG R03664

25. L-Tyrosine:tRNA(Tyr) ligase (AMP-forming), EC 6.1.1.1
   H(+) + diphosphate(3-) + AMP + L-tyrosyl-tRNA(Tyr) <=> ATP + L-tyrosine zwitterion + tRNA(Tyr)  (intracellular)
   Genes: BCG9842_B0033 or BCG9842_B0466 or MetaCyc_GI5L_4785_MONOMER or MetaCyc_GI5L_5214_MONOMER
   KEGG R02918

26. L-proline:tRNA(Pro) ligase (AMP-forming), EC 6.1.1.15
   H(+) + diphosphate(3-) + AMP + L-prolyl-tRNA(Pro) <=> L-proline + ATP + tRNA(Pro)  (intracellular)
   Genes: BCG9842_B1327 or BCG9842_B4863 or MetaCyc_GI5L_434_MONOMER or MetaCyc_GI5L_3938_MONOMER
   KEGG R03661

27. 10-Formyltetrahydrofolate:L-methionyl-tRNA N-formyltransferase, EC 2.1.2.9
   (6S)-5,6,7,8-tetrahydrofolate + N-formylmethionyl-tRNA(fMet) <=> 10-formyltetrahydrofolate(2-) + Met-tRNA(Met)  (intracellular)
   Genes: BCG9842_B1278
   KEGG R03940